Automatically generated model for Zebrafish-Brain-dko - Zebrafish-Brain-dko (SimonLammmm/ad-pd-retinoid): Transport, Mitochondrial
Organism: an organism or community that the file does not name
86 reactions.
The model file names no subsystems; reactions are grouped by the subsystem or pathway that their identifiers have in BiGG, VMH, KEGG or MetaCyc, so a group may be only a fragment of its pathway.

reaction | equation | compartment | EC | gene rule | PMID
O2tm: Oxygen mitochondrial transport via diffusion | O2 [cytoplasm] => O2 [mitochondrial matrix] | several | - | - | -
r0941: bicarbonate transport, free diffusion | Bicarbonate [cytoplasm] <=> 3 Bicarbonate [mitochondrial matrix] | several | - | - | -
4ABUTtm: 4-aminobutanoate mitochondrial transport via diffusion | 4-Aminobutanoate [cytoplasm] <=> 4-Aminobutanoate [mitochondrial matrix] | several | - | - | -
4MOPt2im: 4-methyl-2-oxopentanoate mitochondrial transport via proton symport | H+ [cytoplasm] + 4-Methyl-2-oxopentanoate [cytoplasm] => H+ [mitochondrial matrix] + 4-Methyl-2-oxopentanoate [mitochondrial matrix] | several | - | - | -
ACACt2m: Acetoacetate mitochondrial transport via H+ symport | H+ [cytoplasm] + Acetoacetate [cytoplasm] <=> H+ [mitochondrial matrix] + Acetoacetate [mitochondrial matrix] | several | - | - | -
ACALDtm: acetaldehyde mitochondrial diffusion | Acetaldehyde [mitochondrial matrix] <=> Acetaldehyde [cytoplasm] | several | - | - | -
AMETt2m: S-Adenosyl-L-methionine reversible transport, mitochondrial | S-Adenosyl-L-methionine [cytoplasm] + S-Adenosyl-L-homocysteine [mitochondrial matrix] <=> S-Adenosyl-L-methionine [mitochondrial matrix] + S-Adenosyl-L-homocysteine [cytoplasm] | several | - | - | -
ASPGLUm: aspartate-glutamate mitochondrial shuttle | L-Glutamate [cytoplasm] + L-Aspartate [mitochondrial matrix] + H+ [cytoplasm] <=> L-Glutamate [mitochondrial matrix] + L-Aspartate [cytoplasm] + H+ [mitochondrial matrix] | several | - | - | -
GLUt2m: L-glutamate reversible transport via proton symport, mitochondrial | L-Glutamate [cytoplasm] + H+ [cytoplasm] <=> L-Glutamate [mitochondrial matrix] + H+ [mitochondrial matrix] | several | - | - | -
ATPtm: ADP/ATP transporter, mitochondrial | ATP [mitochondrial matrix] + ADP [cytoplasm] => ATP [cytoplasm] + ADP [mitochondrial matrix] | several | 2.7.4.6 | - | -
BALAtmr: Beta-alanine reversible mitochondrial transport (diffusion) | Beta-Alanine [cytoplasm] <=> Beta-Alanine [mitochondrial matrix] | several | - | - | -
CITtbm: citrate transport, mitochondrial | Phosphoenolpyruvate [mitochondrial matrix] + Citrate [cytoplasm] <=> Phosphoenolpyruvate [cytoplasm] + Citrate [mitochondrial matrix] | several | - | - | -
CITtam: citrate transport, mitochondrial | L-Malate [mitochondrial matrix] + Citrate [cytoplasm] <=> L-Malate [cytoplasm] + Citrate [mitochondrial matrix] | several | - | - | -
AKGMALtm: alpha-ketoglutarate/malate transporter | 2-Oxoglutarate [mitochondrial matrix] + L-Malate [cytoplasm] <=> 2-Oxoglutarate [cytoplasm] + L-Malate [mitochondrial matrix] | several | - | - | -
MALSO3tm: Malate:sulfite antiport, mitochondrial | Sulfite [mitochondrial matrix] + L-Malate [cytoplasm] <=> Sulfite [cytoplasm] + L-Malate [mitochondrial matrix] | several | - | - | -
MALSO4tm: Malate:sulfate antiport, mitochondrial | Sulfate [mitochondrial matrix] + L-Malate [cytoplasm] <=> Sulfate [cytoplasm] + L-Malate [mitochondrial matrix] | several | - | - | -
MALTSULtm: Malate:thiosulfate antiport, mitochondrial | L-Malate [cytoplasm] + Thiosulfate [mitochondrial matrix] <=> L-Malate [mitochondrial matrix] + Thiosulfate [cytoplasm] | several | - | - | -
MALtm: malate transport, mitochondrial | Phosphate [mitochondrial matrix] + L-Malate [cytoplasm] <=> Phosphate [cytoplasm] + L-Malate [mitochondrial matrix] | several | - | - | -
FUMTSULtm: Fumarate:thiosulfate antiport, mitochondrial | Fumarate [cytoplasm] + Thiosulfate [mitochondrial matrix] <=> Fumarate [mitochondrial matrix] + Thiosulfate [cytoplasm] | several | - | - | -
FUMSO3tm: Fumarate:sulfite antiport, mitochondrial | Sulfite [mitochondrial matrix] + Fumarate [cytoplasm] <=> Sulfite [cytoplasm] + Fumarate [mitochondrial matrix] | several | - | - | -
FUMSO4tm: Fumarate:sulfate antiport, mitochondrial | Sulfate [mitochondrial matrix] + Fumarate [cytoplasm] <=> Sulfate [cytoplasm] + Fumarate [mitochondrial matrix] | several | - | - | -
FUMtm: fumarate transport, mitochondrial | Phosphate [mitochondrial matrix] + Fumarate [cytoplasm] <=> Phosphate [cytoplasm] + Fumarate [mitochondrial matrix] | several | - | - | -
CRNtim: L-carnitine transport out of mitochondria via diffusion | L-Carnitine [mitochondrial matrix] => L-Carnitine [cytoplasm] | several | - | - | -
CYTDtm: cytidine facilated transport in mitochondria | Cytidine [cytoplasm] <=> Cytidine [mitochondrial matrix] | several | - | - | -
DGSNtm: deoxyguanosine transport in mitochondria | Deoxyguanosine [cytoplasm] <=> Deoxyguanosine [mitochondrial matrix] | several | - | - | -
GLNtm: L-glutamine transport via electroneutral transporter | L-Glutamine [cytoplasm] => L-Glutamine [mitochondrial matrix] | several | - | - | -
GLYC3Ptm: glycerol-3-phosphate shuttle | Glycerol 3-phosphate [cytoplasm] => Glycerol 3-phosphate [mitochondrial matrix] | several | - | - | -
H2Otm: H2O transport, mitochondrial | H2O [cytoplasm] <=> H2O [mitochondrial matrix] | several | - | - | -
Htm: Uncoupling protein | H+ [cytoplasm] => H+ [mitochondrial matrix] | several | - | - | -
LYStm: Lysine mitochondrial transport via ornithine carrier | L-Lysine [cytoplasm] + H+ [mitochondrial matrix] <=> L-Lysine [mitochondrial matrix] + H+ [cytoplasm] | several | - | - | -
L_LACtm: L-lactate transport, mitochondrial | H+ [cytoplasm] + L-Lactate [cytoplasm] => H+ [mitochondrial matrix] + L-Lactate [mitochondrial matrix] | several | - | - | -
ORNt3m: ornithine mitochondrial transport via proton antiport | Ornithine [mitochondrial matrix] + H+ [cytoplasm] <=> Ornithine [cytoplasm] + H+ [mitochondrial matrix] | several | - | - | -
ORNt4m: ornithine mitochondrial transport exchange with citruline | Ornithine [mitochondrial matrix] + H+ [cytoplasm] + L-Citrulline [cytoplasm] <=> Ornithine [cytoplasm] + H+ [mitochondrial matrix] + L-Citrulline [mitochondrial matrix] | several | - | - | -
CITRtm: citrulline mitochondrial transport via proton antiport | L-Citrulline [mitochondrial matrix] <=> L-Citrulline [cytoplasm] | several | - | - | -
PCFLOPm: phosphatidylcholine flippase | H2O [cytoplasm] + ATP [cytoplasm] + Phosphatidylcholine [mitochondrial matrix] => ADP [cytoplasm] + Phosphate [cytoplasm] + H+ [cytoplasm] + Phosphatidylcholine [cytoplasm] | several | - | - | -
PIt2m: phosphate transporter, mitochondrial | Phosphate [cytoplasm] + H+ [cytoplasm] => Phosphate [mitochondrial matrix] + H+ [mitochondrial matrix] | several | - | - | -
PYRt2m: pyruvate mitochondrial transport via proton symport | Pyruvate [cytoplasm] + H+ [cytoplasm] <=> Pyruvate [mitochondrial matrix] + H+ [mitochondrial matrix] | several | - | - | -
SARCStm: Sarcosine transport (mitochondrial) | Sarcosine [cytoplasm] => Sarcosine [mitochondrial matrix] | several | - | - | -
THYMDtm: thymd transport | Thymidine [cytoplasm] <=> Thymidine [mitochondrial matrix] | several | - | - | -
VALt5m: Valine reversible mitochondrial transport | L-Valine [cytoplasm] <=> L-Valine [mitochondrial matrix] | several | - | - | -
AACTtm: Aminoacetone transport [mitochondria] | ammonioacetone [mitochondrial matrix] => Aminoacetone [cytoplasm] | several | - | - | -
HMGCOAtm: Hmgcoa transport mitochondria | Hydroxymethylglutaryl CoA C27H39N7O20P3S [cytoplasm] <=> Hydroxymethylglutaryl CoA C27H39N7O20P3S [mitochondrial matrix] | several | - | - | -
DNDPt10m: dADP transport via dCDP antiport | DADP [cytoplasm] + DCDP [mitochondrial matrix] => DADP [mitochondrial matrix] + DCDP [cytoplasm] | several | - | - | -
DNDPt16m: dUDP transport via dADP antiport | DADP [mitochondrial matrix] + DUDP [cytoplasm] => DADP [cytoplasm] + DUDP [mitochondrial matrix] | several | - | - | -
DNDPt11m: dADP transport via dGDP antiport | DADP [cytoplasm] + DGDP [mitochondrial matrix] => DADP [mitochondrial matrix] + DGDP [cytoplasm] | several | - | - | -
DNDPt24m: dTDP transport via dADP antiport | DADP [mitochondrial matrix] + DTDP [cytoplasm] => DADP [cytoplasm] + DTDP [mitochondrial matrix] | several | - | - | -
DNDPt8m: dADP transport via dUDP antiport | DADP [cytoplasm] + DUDP [mitochondrial matrix] => DADP [mitochondrial matrix] + DUDP [cytoplasm] | several | - | - | -
DNDPt29m: dCDP transport via dADP antiport | DADP [mitochondrial matrix] + DCDP [cytoplasm] => DADP [cytoplasm] + DCDP [mitochondrial matrix] | several | - | - | -
DNDPt9m: dADP transport via dTDP antiport | DADP [cytoplasm] + DTDP [mitochondrial matrix] => DADP [mitochondrial matrix] + DTDP [cytoplasm] | several | - | - | -
DNDPt35m: dGDP transport via dADP antiport | DADP [mitochondrial matrix] + DGDP [cytoplasm] => DADP [cytoplasm] + DGDP [mitochondrial matrix] | several | - | - | -
DNDPt15m: dUDP transport via dGDP antiport | DGDP [mitochondrial matrix] + DUDP [cytoplasm] => DGDP [cytoplasm] + DUDP [mitochondrial matrix] | several | - | - | -
DNDPt33m: dGDP transport via dUDP antiport | DGDP [cytoplasm] + DUDP [mitochondrial matrix] => DGDP [mitochondrial matrix] + DUDP [cytoplasm] | several | - | - | -
DNDPt23m: dTDP transport via dGTP antiport | DGDP [mitochondrial matrix] + DTDP [cytoplasm] => DGDP [cytoplasm] + DTDP [mitochondrial matrix] | several | - | - | -
DNDPt34m: dGDP transport via dTDP antiport | DGDP [cytoplasm] + DTDP [mitochondrial matrix] => DGDP [mitochondrial matrix] + DTDP [cytoplasm] | several | - | - | -
DNDPt28m: dCDP transport via dGDP antiport | DGDP [mitochondrial matrix] + DCDP [cytoplasm] => DGDP [cytoplasm] + DCDP [mitochondrial matrix] | several | - | - | -
DNDPt17m: dUDP transport via dCDP antiport | DCDP [mitochondrial matrix] + DUDP [cytoplasm] => DCDP [cytoplasm] + DUDP [mitochondrial matrix] | several | - | - | -
DNDPt26m: dCDP transport via dUDP antiport | DCDP [cytoplasm] + DUDP [mitochondrial matrix] => DCDP [mitochondrial matrix] + DUDP [cytoplasm] | several | - | - | -
DNDPt25m: dTDP transport via dCDP antiport | DTDP [cytoplasm] + DCDP [mitochondrial matrix] => DTDP [mitochondrial matrix] + DCDP [cytoplasm] | several | - | - | -
DNDPt27m: dCDP transport via dTDP antiport | DTDP [mitochondrial matrix] + DCDP [cytoplasm] => DTDP [cytoplasm] + DCDP [mitochondrial matrix] | several | - | - | -
DNDPt36m: dGDP transport via dCDP antiport | DGDP [cytoplasm] + DCDP [mitochondrial matrix] => DGDP [mitochondrial matrix] + DCDP [cytoplasm] | several | - | - | -
DNDPt39m: dUTP transport via dGDP antiport | DGDP [mitochondrial matrix] + DUTP [cytoplasm] => DGDP [cytoplasm] + DUTP [mitochondrial matrix] | several | - | - | -
DNDPt48m: dTTP transport via dGDP antiport | DGDP [mitochondrial matrix] + DTTP [cytoplasm] => DGDP [cytoplasm] + DTTP [mitochondrial matrix] | several | - | - | -
DNDPt53m: dCTP transport via dGDP antiport | DGDP [mitochondrial matrix] + DCTP [cytoplasm] => DGDP [cytoplasm] + DCTP [mitochondrial matrix] | several | - | - | -
DNDPt62m: dGTP transport via dGDP antiport | DGTP [cytoplasm] + DGDP [mitochondrial matrix] => DGTP [mitochondrial matrix] + DGDP [cytoplasm] | several | - | - | -
DNDPt6m: dATP transport via dGDP antiport | DATP [cytoplasm] + DGDP [mitochondrial matrix] => DATP [mitochondrial matrix] + DGDP [cytoplasm] | several | - | - | -
DNDPt3m: dATP transport via dCDP antiport | DATP [cytoplasm] + DCDP [mitochondrial matrix] => DATP [mitochondrial matrix] + DCDP [cytoplasm] | several | - | - | -
DNDPt41m: dUTP transport via dCDP antiport | DUTP [cytoplasm] + DCDP [mitochondrial matrix] => DUTP [mitochondrial matrix] + DCDP [cytoplasm] | several | - | - | -
DNDPt50m: dTTP transport via dCDP antiport | DTTP [cytoplasm] + DCDP [mitochondrial matrix] => DTTP [mitochondrial matrix] + DCDP [cytoplasm] | several | - | - | -
DNDPt51m: dCTP transport via dCDP antiport | DCTP [cytoplasm] + DCDP [mitochondrial matrix] => DCTP [mitochondrial matrix] + DCDP [cytoplasm] | several | - | - | -
DNDPt63m: dGTP transport via dCDP antiport | DGTP [cytoplasm] + DCDP [mitochondrial matrix] => DGTP [mitochondrial matrix] + DCDP [cytoplasm] | several | - | - | -
DNDPt22m: dTDP transport via dUDP antiport | DTDP [cytoplasm] + DUDP [mitochondrial matrix] => DTDP [mitochondrial matrix] + DUDP [cytoplasm] | several | - | - | -
DNDPt14m: dUDP transport via dTDP antiport | DTDP [mitochondrial matrix] + DUDP [cytoplasm] => DTDP [cytoplasm] + DUDP [mitochondrial matrix] | several | - | - | -
DNDPt38m: dUTP transport via dUDP antiport | DUTP [cytoplasm] + DUDP [mitochondrial matrix] => DUTP [mitochondrial matrix] + DUDP [cytoplasm] | several | - | - | -
DNDPt46m: dTTP transport via dUDP antiport | DTTP [cytoplasm] + DUDP [mitochondrial matrix] => DTTP [mitochondrial matrix] + DUDP [cytoplasm] | several | - | - | -
DNDPt4m: dATP transport via dUDP antiport | DATP [cytoplasm] + DUDP [mitochondrial matrix] => DATP [mitochondrial matrix] + DUDP [cytoplasm] | several | - | - | -
DNDPt52m: dCTP transport via dUDP antiport | DCTP [cytoplasm] + DUDP [mitochondrial matrix] => DCTP [mitochondrial matrix] + DUDP [cytoplasm] | several | - | - | -
DNDPt60m: dGTP transport via dUDP antiport | DGTP [cytoplasm] + DUDP [mitochondrial matrix] => DGTP [mitochondrial matrix] + DUDP [cytoplasm] | several | - | - | -
DNDPt37m: dUTP transport via dTDP antiport | DTDP [mitochondrial matrix] + DUTP [cytoplasm] => DTDP [cytoplasm] + DUTP [mitochondrial matrix] | several | - | - | -
DNDPt47m: dTTP transport via dTDP antiport | DTDP [mitochondrial matrix] + DTTP [cytoplasm] => DTDP [cytoplasm] + DTTP [mitochondrial matrix] | several | - | - | -
DNDPt5m: dATP transport via dTDP antiport | DATP [cytoplasm] + DTDP [mitochondrial matrix] => DATP [mitochondrial matrix] + DTDP [cytoplasm] | several | - | - | -
DNDPt61m: dGTP transport via dTDP antiport | DGTP [cytoplasm] + DTDP [mitochondrial matrix] => DGTP [mitochondrial matrix] + DTDP [cytoplasm] | several | - | - | -
DNDPt40m: dUTP transport via dADP antiport | DADP [mitochondrial matrix] + DUTP [cytoplasm] => DADP [cytoplasm] + DUTP [mitochondrial matrix] | several | - | - | -
DNDPt49m: dTTP transport via dADP antiport | DADP [mitochondrial matrix] + DTTP [cytoplasm] => DADP [cytoplasm] + DTTP [mitochondrial matrix] | several | - | - | -
DNDPt54m: dCTP transport via dADP antiport | DADP [mitochondrial matrix] + DCTP [cytoplasm] => DADP [cytoplasm] + DCTP [mitochondrial matrix] | several | - | - | -
DNDPt59m: dGTP transport via dADP antiport | DADP [mitochondrial matrix] + DGTP [cytoplasm] => DADP [cytoplasm] + DGTP [mitochondrial matrix] | several | - | - | -
DNDPt7m: dATP transport via dADP antiport | DATP [cytoplasm] + DADP [mitochondrial matrix] => DATP [mitochondrial matrix] + DADP [cytoplasm] | several | - | - | -